Frigoribacterium sp. Leaf164 (dtriadis/ModelSEEDpy): Nicotinate and nicotinamide metabolism
Organism: Frigoribacterium sp. Leaf164
16 reactions and 10 genes.
The model file names no subsystems; reactions are grouped by the subsystem or pathway that their identifiers have in BiGG, VMH, KEGG or MetaCyc, so a group may be only a fragment of its pathway.

1. NAD+ phosphohydrolase (rxn00076_c0), EC 3.6.1.22, 3.6.1.9
   H2O + NAD => AMP + 2 H+ + Nicotinamide ribonucleotide  (cytosol)
   Genes: ASF82_RS09545

2. Nicotinamide ribonucleotide phosphohydrolase (rxn01670_c0), EC 3.1.3.5
   H2O + Nicotinamide ribonucleotide => Phosphate + N-Ribosylnicotinamide  (cytosol)
   Genes: ASF82_RS00455

3. N-Ribosylnicotinamide:orthophosphate ribosyltransferase (rxn01646_c0), EC 2.4.2.1
   Phosphate + N-Ribosylnicotinamide <=> H+ + Nicotinamide + Ribose 1-phosphate  (cytosol)
   Genes: ASF82_RS03195

4. Nicotinamide amidohydrolase (rxn00938_c0), EC 3.5.1.19, 3.5.1.4
   H2O + Nicotinamide => NH3 + Niacin  (cytosol)
   Genes: ASF82_RS03045

5. nicotinic acid mononucleotide pyrophosphorylase (rxn08981_c0), EC 2.4.2.11, 6.3.4.21
   H2O + ATP + PRPP + Niacin => ADP + Phosphate + PPi + H+ + Nicotinate ribonucleotide  (cytosol)
   Genes: ASF82_RS09435

6. Nicotinate D-ribonucleotide phosphohydrolase (rxn02400_c0), EC 3.1.3.5
   H2O + Nicotinate ribonucleotide => Phosphate + Nicotinate D-ribonucleoside  (cytosol)
   Genes: ASF82_RS00455

7. Nicotinate D-ribonucleoside:orthophosphate ribosyltransferase (rxn01647_c0), EC 2.4.2.1
   Phosphate + Nicotinate D-ribonucleoside <=> H+ + Niacin + Ribose 1-phosphate  (cytosol)
   Genes: ASF82_RS03195

8. Nicotinate D-ribonucleotide:diphosphate phosphoribosyltransferase (rxn01265_c0), EC 2.4.2.11
   PPi + Nicotinate ribonucleotide <=> PRPP + Niacin  (cytosol)
   Genes: ASF82_RS09435

9. Nicotinate-nucleotide:pyrophosphate phosphoribosyltransferase (carboxylating) (rxn02402_c0), EC 2.4.2.19
   H+ + PRPP + Quinolinate => CO2 + PPi + Nicotinate ribonucleotide  (cytosol)

10. Nicotinamide-D-ribonucleotide amidohydrolase (rxn01669_c0), EC 3.5.1.42
   H2O + Nicotinamide ribonucleotide <=> NH3 + Nicotinate ribonucleotide  (cytosol)
   Genes: ASF82_RS08185

11. ATP:nicotinamide-nucleotide adenylyltransferase (rxn02155_c0), EC 2.7.7.1, 2.7.7.18
   ATP + Nicotinate ribonucleotide <=> PPi + Deamido-NAD  (cytosol)
   Genes: ASF82_RS08815

12. deamido-NAD+:ammonia ligase (AMP-forming) (rxn00138_c0), EC 6.3.1.5, 6.3.5.1
   ATP + NH3 + Deamido-NAD => NAD + PPi + AMP + 2 H+  (cytosol)
   Genes: ASF82_RS01635

13. ATP:nicotinamide-nucleotide adenylyltransferase (rxn00105_c0), EC 2.7.7.1, 2.7.7.18
   ATP + Nicotinamide ribonucleotide => NAD + PPi  (cytosol)
   Genes: ASF82_RS08815

14. ATP:NAD+ 2'-phosphotransferase (rxn00077_c0), EC 2.7.1.23
   ATP + NAD <=> NADP + ADP + H+  (cytosol)
   Genes: ASF82_RS07595 or ASF82_RS13345

15. L-aspartate:oxygen oxidoreductase (rxn00338_c0), EC 1.4.3.16
   O2 + L-Aspartate => H2O2 + H+ + Iminoaspartate  (cytosol)

16. glycerone phosphate:iminosuccinate alkyltransferase (cyclizing) (rxn02988_c0), EC 2.5.1.72
   Iminoaspartate + Glycerone-phosphate => 2 H2O + Phosphate + Quinolinate  (cytosol)

Genes: ASF82_RS00455, ASF82_RS08185, ASF82_RS03045, ASF82_RS08815, ASF82_RS03195, ASF82_RS09435, ASF82_RS09545, ASF82_RS07595, ASF82_RS13345, ASF82_RS01635